AGORA2 Escherichia coli KTE232: Fructose and mannose metabolism
Organism: Escherichia coli KTE232
27 reactions and 50 genes.

1. D-Fructose 2-phosphate phosphatase (DF2PP)
   beta-D-Fructose 2-phosphate + Water <-> D-Fructose + proton + hydrogenphosphate  (cytosol)
   Genes: WP_001299673.1

2. Hexokinase (D-Fructose:ATP) (HEX7), EC 2.7.1.1, 2.7.1.4
   ATP + D-Fructose -> ADP + D-Fructose 6-phosphate + proton  (cytosol)

3. ADP:D-fructose-6-phosphate 1-phosphotransferase (ADP1P)
   ADP + D-Fructose 6-phosphate <-> AMP + D-Fructose 1,6-bisphosphate + proton  (cytosol)
   Genes: WP_001300603.1 or WGQ_RS03150 or WP_000621656.1

4. mannitol-1-phosphate 5-dehydrogenase (M1PD), EC 1.1.1.17
   D-Mannitol 1-phosphate + Nicotinamide adenine dinucleotide <-> D-Fructose 6-phosphate + proton + Nicotinamide adenine dinucleotide - reduced  (cytosol)
   Genes: (WGQ_RS03880 or WP_071524900.1 or WP_071525045.1 or WP_000645420.1 or WP_071590930.1) or (WGQ_RS03880 or WP_071524900.1 or WP_071525045.1 or WP_000645420.1 or WP_071590930.1)

5. Mannose-6-Phosphate Isomerase (MAN6PI), EC 5.3.1.8
   D-Mannose 6-phosphate <-> D-Fructose 6-phosphate  (cytosol)
   Genes: WP_001170683.1 or WGQ_RS11335 or WGQ_RS11355 or WGQ_RS13755

6. sorbitol-6-phosphate dehydrogenase (SBTPD), EC 1.1.1.140
   Nicotinamide adenine dinucleotide + D-Sorbitol 6-phosphate <-> D-Fructose 6-phosphate + proton + Nicotinamide adenine dinucleotide - reduced  (cytosol)
   Genes: WGQ_RS08340 or WGQ_RS08340

7. Ketohexokinase (KHK), EC 2.7.1.3
   ATP + D-Fructose -> ADP + D-Fructose 1-phosphate + proton  (cytosol)
   Genes: WGQ_RS01930

8. D-Fructose 1-Phosphate D-Glyceraldehyde-3-Phosphate-Lyase (FBA2), EC 4.1.2.13
   D-Fructose 1-phosphate <-> Dihydroxyacetone phosphate + D-Glyceraldehyde  (cytosol)
   Genes: WGQ_RS07210 or WP_000440775.1

9. L-fuculose 1-phosphate aldolase (FCLPA), EC 4.1.2.17
   L-Fuculose 1-phosphate <-> Dihydroxyacetone phosphate + (S)-lactaldehyde  (cytosol)
   Genes: WGQ_RS07850 or WGQ_RS06185

10. Rhamnulose-1-phosphate aldolase (RMPA), EC 4.1.2.19
   L-Rhamnulose 1-phosphate <-> Dihydroxyacetone phosphate + (S)-lactaldehyde  (cytosol)
   Genes: WP_001179745.1 or WGQ_RS02455

11. Triokinase (TRIOK), EC 2.7.1.28
   ATP + D-Glyceraldehyde -> ADP + Glyceraldehyde 3-phosphate + proton  (cytosol)
   Genes: WP_000706344.1 or WGQ_RS18940

12. xylose isomerase (XYLI2), EC 5.3.1.5
   D-glucose <-> D-Fructose  (cytosol)
   Genes: (WGQ_RS04060 or WP_001149581.1) or (WP_000789986.1 or WGQ_RS01705)

13. ATP:erythritol 4-phosphotransferase (ETLPT)
   ATP + Erythritol <-> ADP + D-Erythritol 4-phosphate  (cytosol)
   Genes: WP_000136788.1 or WGQ_RS02150

14. Fructose-2, 6-Bisphosphate 2-Phosphatase (FBP26), EC 3.1.3.46
   beta-D-fructofuranose 2,6-bisphosphate(4-) + Water -> D-Fructose 6-phosphate + hydrogenphosphate  (cytosol)
   Genes: WGQ_RS19075

15. L-fucose isomerase (FCI), EC 5.3.1.25
   L-fucose <-> L-fuculose  (cytosol)
   Genes: WGQ_RS07840 or WP_000724173.1

16. L-fuculokinase (FCLK), EC 2.7.1.51
   ATP + L-fuculose -> ADP + L-Fuculose 1-phosphate + proton  (cytosol)
   Genes: (WGQ_RS07835 or WP_000808376.1) or WP_001544273.1

17. Fucokinase (FK), EC 2.7.1.52
   ATP + L-fucose -> ADP + L-Fucose 1-phosphate + proton  (cytosol)
   Genes: WGQ_RS10770 or WP_000091263.1

18. Hexokinase (D-Mannose:ATP) (HEX4), EC 2.7.1.1, 2.7.1.7
   ATP + D-Mannose -> ADP + proton + D-Mannose 6-phosphate  (cytosol)

19. Phosphomannomutase (PMANM), EC 5.4.2.8
   D-Mannose 1-phosphate <-> D-Mannose 6-phosphate  (cytosol)
   Genes: WGQ_RS11365 or WGQ_RS11410

20. Mannose-1-Phosphate Guanylyltransferase (GDP) (MAN1PT2), EC 2.7.7.22
   GDP + proton + D-Mannose 1-phosphate -> GDP-alpha-D-mannose(2-) + hydrogenphosphate  (cytosol)
   Genes: (WGQ_RS11335 or WGQ_RS11355) or (WGQ_RS11355 or WGQ_RS11335)

21. GDP-D-Mannose Dehydratase (GMAND), EC 4.2.1.47
   GDP-alpha-D-mannose(2-) -> GDP-4-dehydro-6-deoxy-alpha-D-mannose(2-) + Water  (cytosol)
   Genes: WP_000048176.1 or WGQ_RS11315

22. GDP-L-Fucose Synthase (GFUCS), EC 1.1.1.271
   GDP-4-dehydro-6-deoxy-alpha-D-mannose(2-) + proton + Nicotinamide adenine dinucleotide phosphate - reduced -> GDP-L-fucose(2-) + Nicotinamide adenine dinucleotide phosphate  (cytosol)
   Genes: WGQ_RS11320

23. Alpha-galactosidase (EC 3.2.1.22) (MANA4)
   Water + mannotriose (beta-1,4) <-> D-Galactose + Melibiose  (cytosol)
   Genes: WGQ_RS01210

24. mannitol 1 phosphatase (MNLP)
   Water + D-Mannitol 1-phosphate -> D-Mannitol + hydrogenphosphate  (cytosol)
   Genes: WGQ_RS16770

25. L-rhamnose isomerase (RMI), EC 5.3.1.14
   L-Rhamnose <-> L-Rhamnulose  (cytosol)
   Genes: (WGQ_RS02450 or WP_001311268.1) or (WGQ_RS02450 or WP_001311268.1)

26. rhamnulokinase (RMK), EC 2.7.1.5
   ATP + L-Rhamnulose -> ADP + proton + L-Rhamnulose 1-phosphate  (cytosol)
   Genes: WGQ_RS02445 or WP_000144073.1

27. salicylaldehyde:NAD+ oxidoreductase (SCALDOR)
   Water + Nicotinamide adenine dinucleotide + Salicylaldehyde <-> 2 proton + Nicotinamide adenine dinucleotide - reduced + Salicylic acid, o-Hydroxybenzoic acid  (cytosol)
   Genes: WGQ_RS04710 or WP_000799956.1